# Toluene degradation - Yersinia enterocolitica 2516-87
KEGG pathway yet00623
Organism: Yersinia enterocolitica 2516-87 (Prokaryotes > Bacteria > Enterobacteria > Yersinia)
Derived from the reference map by orthology, which does not show that the pathway is active here.
Class: Metabolism > Xenobiotics biodegradation and metabolism

## Reactions
* 3-Chloro-2-methyldienelactone => 3-Chloro-2-methylmaleylacetate. 3-Chloro-2-methyldienelactone + H2O <=> 3-Chloro-2-methylmaleylacetate (R09220, EC 3.1.1.45). Catalysed by carboxymethylenebutenolidase: CH48_1947.
* 2-Chloro-5-methyl-cis-dienelactone => 2-Chloro-5-methylmaleylacetate. 2-Chloro-5-methyl-cis-dienelactone + H2O <=> 2-Chloro-5-methylmaleylacetate (R09222, EC 3.1.1.45). Catalysed by carboxymethylenebutenolidase: CH48_1947.
